Propanoate metabolism in Cryptococcus gattii
Subsystem of Cryptococcus_gattii_nt_10_gca_000935105.Cryp_gatt_NT-10_V1-O--161.4899768061569 (zoey-rw/soil_microbe_GEMs), a genome-scale metabolic model of Cryptococcus gattii. It holds 6 reactions.
The model file names no subsystems; reactions are grouped by the subsystem or pathway that their identifiers have in BiGG, VMH, KEGG or MetaCyc, so a group may be only a fragment of its pathway.

1. Propane-1,2-diol:NAD+ oxidoreductase (1.1.1.77) (UF00262_C)
   Propane-1,2-diol + NAD(1-) <-> (S)-lactaldehyde + NADH(2-) + H+  (cytosol)

2. 3-oxopropanoate:NADP+ oxidoreductase (CoA-malonylating) (1.2.1.75) (UF00532_C)
   coenzyme A(4-) + malonate semialdehyde + NAD(1-) <-> 2 H+ + malonyl-CoA(5-) + NADH(2-)  (cytosol)

3. malonyl-CoA:pyruvate carboxytransferase (2.1.3.1) (UF00859_C)
   malonyl-CoA(5-) + pyruvate -> acetyl-CoA(4-) + oxaloacetate(2-)  (cytosol)

4. acetoacetyl-CoA:acetate CoA-transferase (2.8.3.8) (UF01508_C)
   acetoacetate + acetyl-CoA(4-) <-> acetoacetyl-CoA(4-) + acetate  (cytosol)

5. propanoyl-CoA:formate C-propanoyltransferase (2.3.1.54) (UF01038_C)
   2-oxobutanoate + coenzyme A(4-) <-> formate + propionyl-CoA(4-)  (cytosol)

6. propane-1.2-diol hydro-lyase (4.2.1.28) (UF02093_C)
   Propane-1,2-diol -> propanal + H2O  (cytosol)